One subsystem of AGORA2 Escherichia coli KTE178, a genome-scale metabolic model of Escherichia coli KTE178, version 2.01: 37 reactions and 25 genes.

reaction | equation | compartment | EC | gene rule | PMID
Ethanolamine ammonia-lyase | Ethanolamine => Acetaldehyde + Ammonium | cytosol | 4.3.1.7 | A137_RS09045 or A137_RS09050 | -
glucosamine-1-phosphate N-acetyltransferase | Acetyl-CoA + D-Glucosamine 1-phosphate => N-Acetyl-D-glucosamine 1-phosphate + CoA + H+ | cytosol | 2.3.1.157 | 1181726.3.4758_5_4.peg | -
glutamine synthetase (uaaAgld) | ATP + Ammonium + Undecaprenyl-diphospho-N-acetylmuramoyl-(N-acetylglucosamine)-L-alanyl-D-glutamyl-L-lysyl-D-alanyl-D-alanine => ADP + H+ + phosphate + Undecaprenyl-diphospho-N-acetylmuramoyl-(N-acetylglucosamine)-L-alanyl-D-glutaminyl-L-lysyl-D-alanyl-D-alanine | cytosol | 6.3.1.2 | A137_RS01440 | -
3-hydroxybutyryl-CoA dehydrogenase | 3-hydroxyadipyl-CoA + NAD+ => 2 H+ + NADH + 3-Oxoadipyl-CoA | cytosol | 1.1.1.157 | - | -
Hexadecanoyl(palmitoyl)-glycerol-3-phosphate O-acyltransferase | Glycerol 3-phosphate + fa6coa,Iso-C16:0 CoA Isohexadecanoyl-CoA <=> 1-hexadecanoyl-sn-glycerol 3-phosphate + CoA | cytosol | - | A137_RS24175 or (A137_RS05475 and A137_RS16645) | -
phosphoglucosamine mutase | D-Glucosamine 1-phosphate <=> D-Glucosamine 6-phosphate | cytosol | 5.4.2.10 | 1181726.3.4176_3.peg | -
Stearoyl-glycerol-3-phosphate O-acyltransferase | Glycerol 3-phosphate + Stearoyl-CoA (n-C18:0CoA) => 1-octadecanoyl-sn-glycerol 3-phosphate + CoA | cytosol | - | A137_RS24175 or (A137_RS05475 and A137_RS16645) | -
Tetradecanoyl-CoA(myristoyl)-glycerol-3-phosphate O-acyltransferase | Glycerol 3-phosphate + Tetradecanoyl-CoA (n-C14:0CoA) <=> 1-tetradecanoyl-sn-glycerol 3-phosphate + CoA | cytosol | - | A137_RS24175 or (A137_RS16645 and A137_RS05475) | -
dTDP-4-amino-4,6-dideoxy-D-glucose transaminase | dTDP-4-dehydro-6-deoxy-alpha-D-glucose(2-) + L-glutamate => 2-Oxoglutarate + dTDP-4-amino-4,6-dideoxy-D-galactose | cytosol | 2.6.1.59 | A137_RS01915 | -
dTDP-4-amino-4,6-dideoxy-D-glucose acetyltransferase | Acetyl-CoA + dTDP-4-amino-4,6-dideoxy-D-galactose => CoA + dTDP-4-acetamido-4,6-dideoxy-D-galactose + H+ | cytosol | 2.3.1.210 | A137_RS01920 | -
DTDP-4-Dehydrorhamnose 3, 5-Epimerase | dTDP-4-dehydro-6-deoxy-alpha-D-glucose(2-) => dTDP-4-dehydro-6-deoxy-L-mannose(2-) | cytosol | 5.1.3.13 | A137_RS10870 | -
myristoyl-lipoteichoic acid synthesis (n=24), linked, N-acetylglucosamine substituted | Myristoyllipoteichoic acid (n=24), linked, unsubstituted + 24 UDP-N-acetyl-alpha-D-glucosamine(2-) <=> 24 H+ + Myristoyllipoteichoic acid (n=24), linked, N-acetyl-D-glucosamine + 24 UDP | cytosol | 2.7.8.- | A137_RS01950 | -
palmitoyl-lipoteichoic acid synthesis (n=24), linked, N-acetylglucosamine substituted | Palmitoyllipoteichoic acid (n=24), linked, unsubstituted + 24 UDP-N-acetyl-alpha-D-glucosamine(2-) <=> 24 H+ + Palmitoyllipoteichoic acid (n=24), linked, N-acetyl-D-glucosamine + 24 UDP | cytosol | 2.7.8.- | A137_RS01950 | -
stearoyl-lipoteichoic acid synthesis (n=24), linked, N-acetylglucosamine substituted | Stearoyllipoteichoic acid (n=24), linked, unsubstituted + 24 UDP-N-acetyl-alpha-D-glucosamine(2-) <=> 24 H+ + Stearoyllipoteichoic acid (n=24), linked, N-acetyl-D-glucosamine + 24 UDP | cytosol | 2.7.8.- | A137_RS01950 | -
anteisopentadecanoyl-lipoteichoic acid synthesis (n=24), linked, N-acetylglucosamine substituted | Anteisopentadecanoyllipoteichoic acid (n=24), linked, unsubstituted + 24 UDP-N-acetyl-alpha-D-glucosamine(2-) <=> Anteisopentadecanoyllipoteichoic acid (n=24), linked, N-acetyl-D-glucosamine + 24 H+ + 24 UDP | cytosol | 2.7.8.- | A137_RS01950 | -
anteisoheptadecanoyl-lipoteichoic acid synthesis (n=24), linked, N-acetylglucosamine substituted | Anteisoheptadecanoyllipoteichoic acid (n=24), linked, unsubstituted + 24 UDP-N-acetyl-alpha-D-glucosamine(2-) <=> Anteisoheptadecanoyllipoteichoic acid (n=24), linked, N-acetyl-D-glucosamine + 24 H+ + 24 UDP | cytosol | 2.7.8.- | A137_RS01950 | -
isotetradecanoyl-lipoteichoic acid synthesis (n=24), linked, N-acetylglucosamine substituted | Isotetradecanoyllipoteichoic acid (n=24), linked, unsubstituted + 24 UDP-N-acetyl-alpha-D-glucosamine(2-) <=> 24 H+ + Isotetradecanoyllipoteichoic acid (n=24), linked, N-acetyl-D-glucosamine + 24 UDP | cytosol | 2.7.8.- | A137_RS01950 | -
isopentadecanoyl-lipoteichoic acid synthesis (n=24), linked, N-acetylglucosamine substituted | Isopentadecanoyllipoteichoic acid (n=24), linked, unsubstituted + 24 UDP-N-acetyl-alpha-D-glucosamine(2-) <=> 24 H+ + Isopentadecanoyllipoteichoic acid (n=24), linked, N-acetyl-D-glucosamine + 24 UDP | cytosol | 2.7.8.- | A137_RS01950 | -
isohexadecanoyl-lipoteichoic acid synthesis (n=24), linked, N-acetylglucosamine substituted | Isohexadecanoyllipoteichoic acid (n=24), linked, unsubstituted + 24 UDP-N-acetyl-alpha-D-glucosamine(2-) <=> 24 H+ + Isohexadecanoyllipoteichoic acid (n=24), linked, N-acetyl-D-glucosamine + 24 UDP | cytosol | 2.7.8.- | A137_RS01950 | -
isoheptadecanoyl-lipoteichoic acid synthesis (n=24), linked, N-acetylglucosamine substituted | Isoheptadecanoyllipoteichoic acid (n=24), linked, unsubstituted + 24 UDP-N-acetyl-alpha-D-glucosamine(2-) <=> 24 H+ + Isoheptadecanoyllipoteichoic acid (n=24), linked, N-acetyl-D-glucosamine + 24 UDP | cytosol | 2.7.8.- | A137_RS01950 | -
teichuronic acid n=45 unlinked GalNAc-GlcA repeated | 45 UDP-N-acetyl-D-galactosamine(2-) + 45 UDP-D-glucuronate <=> 45 H+ + teichuronic acid (GlcA + GalNac, 45 repeating unit) + 45 UDP + 45 UMP | cytosol | - | A137_RS10875 and unknown genes | -
UDP-N-acetylenolpyruvoylglucosamine reductase | H+ + NADPH + UDP-N-acetyl-3-O-(1-carboxyvinyl)-D-glucosamine => NADP+ + UDP-N-acetylmuramate | cytosol | 1.1.1.158 | A137_RS00940 | -
UDP-N-acetylmuramoyl-L-alanine synthetase | L-alanine + ATP + UDP-N-acetylmuramate => ADP + H+ + phosphate + UDP-N-acetylmuramoyl-L-alanine | cytosol | 6.3.2.8 | A137_RS21490 | -
UDP-N-acetylmuramoyl-L-alanyl-D-glutamate synthetase | ATP + D-Glutamate + UDP-N-acetylmuramoyl-L-alanine => ADP + H+ + phosphate + UDP-N-acetylmuramoyl-L-alanyl-D-glutamate | cytosol | 6.3.2.9 | A137_RS21505 | -
UDP-N-acetylmuramoyl-L-alanyl-D-glutamyl-meso-2,6-diaminopimelate synthetase | meso-2,6-Diaminoheptanedioate + ATP + UDP-N-acetylmuramoyl-L-alanyl-D-glutamate => ADP + H+ + phosphate + UDP-N-acetylmuramoyl-L-alanyl-D-gamma-glutamyl-meso-2,6-diaminopimelate | cytosol | 6.3.2.13 | A137_RS21520 | -
UDP-N-acetylmuramoyl-L-alanyl-D-glutamyl-meso-2,6-diaminopimeloyl-D-alanyl-D-alanine synthetase | D-Alanyl-D-alanine + ATP + UDP-N-acetylmuramoyl-L-alanyl-D-gamma-glutamyl-meso-2,6-diaminopimelate => ADP + H+ + phosphate + UDP-N-acetylmuramoyl-L-alanyl-D-glutamyl-meso-2,6-diaminopimeloyl-D-alanyl-D-alanine | cytosol | 6.3.2.15 | - | -
phospho-N-acetylmuramoyl-pentapeptide-transferase (meso-2,6-diaminopimelate) | Undecaprenyl phosphate + UDP-N-acetylmuramoyl-L-alanyl-D-glutamyl-meso-2,6-diaminopimeloyl-D-alanyl-D-alanine => Undecaprenyl-diphospho-N-acetylmuramoyl-L-alanyl-D-glutamyl-meso-2,6-diaminopimeloyl-D-alanyl-D-alanine + UMP | cytosol | 2.7.8.13 | A137_RS21510 | -
UDP-N-acetylglucosamine-N-acetylmuramyl-(pentapeptide)pyrophosphoryl-undecaprenol N-acetylglucosamine transferase | UDP-N-acetyl-alpha-D-glucosamine(2-) + Undecaprenyl-diphospho-N-acetylmuramoyl-L-alanyl-D-glutamyl-meso-2,6-diaminopimeloyl-D-alanyl-D-alanine => H+ + Undecaprenyl-diphospho-N-acetylmuramoyl-(N-acetylglucosamine)-L-ala-D-glu-meso-2,6-diaminopimeloyl-D-ala-D-ala + UDP | cytosol | 2.4.1.227 | A137_RS21495 | -
glutamine synthetase (uaagmda) | ATP + Ammonium + Undecaprenyl-diphospho-N-acetylmuramoyl-(N-acetylglucosamine)-L-ala-D-glu-meso-2,6-diaminopimeloyl-D-ala-D-ala => ADP + H+ + phosphate + Undecaprenyl-diphospho-N-acetylmuramoyl-(N-acetylglucosamine)-L-alanyl-D-glutaminyl-meso-2,6-diaminopimeloyl-D-alanyl-D-alanine | cytosol | 6.3.1.2 | A137_RS01440 | -
Peptidoglycan subunit synthesis | Peptidoglycan polymer (n-1 subunits) + H+ + Undecaprenyl-diphospho-N-acetylmuramoyl-(N-acetylglucosamine)-L-ala-D-glu-meso-2,6-diaminopimeloyl-D-ala-D-ala => Peptidoglycan polymer (n subunits) + CO2 + Undecaprenyl diphosphate | cytosol | - | A137_RS21185 or A137_RS03915 | -
undecaprenyl-diphosphatase | H2O + Undecaprenyl diphosphate => H+ + phosphate + Undecaprenyl phosphate | cytosol | 3.6.1.27 | A137_RS05485 | -
UDP-N-acetylglucosamine:undecaprenylphosphate N-acetylglucosamine -1-phosphate transferase | UDP-N-acetyl-alpha-D-glucosamine(2-) + Undecaprenyl phosphate => UMP + Undecaprenyl diphospho N-acetyl-glucosamine | cytosol | 2.7.8.33 | A137_RS01950 | -
phospho-N-acetylmuramoyl-pentapeptide-transferase (gamma-glutamate) | UDP-N-acetylmuramoyl-L-alanyl-gamma-D-glutamyl-L-lysyl-D-alanyl-D-alanine + Undecaprenyl phosphate => Undecaprenyl-diphospho-N-acetylmuramoyl-L-alanyl-gamma-D-glutamyl-L-lysyl-D-alanyl-D-alanine + UMP | cytosol | 2.7.8.13 | A137_RS21510 | -
UDP-N-acetylglucosamine-N-acetylmuramyl-(pentapeptide)pyrophosphoryl-undecaprenol N-acetylglucosamine transferase | Undecaprenyl-diphospho-N-acetylmuramoyl-L-alanyl-gamma-D-glutamyl-L-lysyl-D-alanyl-D-alanine + UDP-N-acetyl-alpha-D-glucosamine(2-) => H+ + Undecaprenyl-diphospho-N-acetylmuramoyl-(N-acetylglucosamine)-L-alanyl-gamma-D-glutamyl-L-lysyl-D-alanyl-D-alanine + UDP | cytosol | 2.4.1.227 | A137_RS21495 | -
glutamine synthetase (uaaGgla) | ATP + Ammonium + Undecaprenyl-diphospho-N-acetylmuramoyl-(N-acetylglucosamine)-L-alanyl-gamma-D-glutamyl-L-lysyl-D-alanyl-D-alanine => ADP + H+ + phosphate + Undecaprenyl-diphospho-N-acetylmuramoyl-(N-acetylglucosamine)-L-alanyl-D-isoglutaminyl-L-lysyl-D-alanyl-D-alanine | cytosol | 6.3.1.2 | A137_RS01440 | -
Undecaprenyl diphosphate synthase | Farnesyl diphosphate + 8 Isopentenyl diphosphate => 8 Diphosphate + Undecaprenyl diphosphate | cytosol | 2.5.1.31 | A137_RS21050 | -
URFGTT | 2-Octaprenyl-6-methoxy-1,4-benzoquinone + S-Adenosyl-L-methionine => 2-Octaprenyl-3-methyl-6-methoxy-1,4-benzoquinone + S-Adenosyl-L-homocysteine + H+ | cytosol | 2.1.1.- | 1181726.3.1247_13.peg or 1181726.3.4873_13.peg | -

Subsystem: Cell wall biosynthesis